One subsystem of bigg_universe (cdanielmachado/carveme), a genome-scale metabolic model of an organism or community that the file does not name: 3 reactions.
The model file names no subsystems; reactions are grouped by the subsystem or pathway that their identifiers have in BiGG, VMH, KEGG or MetaCyc, so a group may be only a fragment of its pathway.

reaction | equation | compartment | EC | gene rule | PMID
2 aminoethylphosphonate pyruvate transaminase | 2-Aminoethylphosphonate + Pyruvate <=> Phosphonoacetaldehyde + L-Alanine | cytosol | 2.6.1.37 | - | -
Phosphonoacetaldehyde hydrolase | Phosphonoacetaldehyde + H2O <=> Acetaldehyde + Phosphate | cytosol | 3.11.1.1 | - | -
CERMT | 2-Aminoethylphosphonate + N-acylsphingosine <=> CMP + Ceramide 1-phosphate(2-) | cytosol | - | - | -

Subsystem: aminophosphonate metabolism